Diaphorobacter-nitroreducens (paromita98/RECONSTRUCTION-OF-GENOME-SCALE-METABOLIC-MODEL): L-arginine biosynthesis IV (archaebacteria)
Organism: Diaphorobacter nitroreducens
5 reactions and 4 genes.

1. hydrogen-carbonate:L-glutamine amido-ligase (ADP-forming, carbamate-phosphorylating), EC 6.3.5.5, 2.7.2.9
   H2O + 2 ATP + L-Glutamine + H2CO3 -> Phosphate + 2 H+ + 2 ADP + L-Glutamate + Carbamoylphosphate  (cytosol)
   Genes: NZ_CP016278_1_1485480_1482259 and NZ_CP016278_1_1487065_1485935
   KEGG R00575; MetaNetX MNXR96485

2. Carbamoyl-phosphate:L-ornithine carbamoyltransferase, EC 2.1.3.3
   Carbamoylphosphate + Ornithine -> Phosphate + H+ + Citrulline  (cytosol)
   KEGG R01398; MetaNetX MNXR102137

3. L-Citrulline:L-aspartate ligase (AMP-forming), EC 6.3.4.5
   ATP + Citrulline + L-Aspartate -> PPi + 2 H+ + AMP + L-Argininosuccinate  (cytosol)
   Genes: NZ_CP016278_1_555618_554350
   MetaNetX MNXR95949

4. 2-(Nomega-L-arginino)succinate arginine-lyase (fumarate-forming), EC 4.3.2.1
   L-Argininosuccinate <-> Fumarate + L-Arginine  (cytosol)
   Genes: NZ_CP016278_1_90498_91916
   MetaNetX MNXR95948

5. rxn07456, EC 6.3.5.5, 2.7.2.9
   NH3 + 2 ATP + H2CO3 -> Phosphate + 2 H+ + 2 ADP + Carbamoylphosphate  (cytosol)
   Genes: NZ_CP016278_1_1485480_1482259 and NZ_CP016278_1_1487065_1485935
   KEGG R07641; MetaNetX MNXR96486

Genes: NZ_CP016278_1_1485480_1482259, NZ_CP016278_1_1487065_1485935, NZ_CP016278_1_90498_91916, NZ_CP016278_1_555618_554350